De Novo Triacylglycerol Biosynthesis TG(18:3(9Z,12Z,15Z)/20:1(11Z)/20:3(5Z,8Z,11Z)) (SMP0067129, PW068139)

Organism: Mus musculus
Category: Metabolic

Summary:
A triglyceride (TG, triacylglycerol, TAG, or triacylglyceride) is an ester derived from glycerol and three fatty acids. Triglycerides are the main constituents of body fat in humans and other animals, as well as vegetable fat. They are also present in the blood to enable the bidirectional transference of adipose fat and blood glucose from the liver, and are a major component of human skin oils (Wikipedia). De novo biosynthesis of triglycerides is also known as the phosphatidic acid pathway, and it is mainly associated with the liver and adipose tissue. All membrane-localized enzymes are coloured dark green in the image. First, dihydroxyacetone phosphate (or glycerone phosphate) from glycolysis is used by the cytosolic enzyme glycerol-3-phosphate dehydrogenase [NAD(+)] to synthesize sn-glycerol 3-phosphate. Second, the mitochondrial outer membrane enzyme glycerol-3-phosphate acyltransferase esterifies an acyl-group to the sn-1 position of sn-glycerol 3-phosphate to form 1-acyl-sn-glycerol 3-phosphate (lysophosphatidic acid or LPA). The next three steps are localized to the endoplasmic reticulum membrane. The enzyme 1-acyl-sn-glycerol-3-phosphate acyltransferase converts LPA into phosphatidic acid (1,2-diacyl-sn-glycerol 3-phosphate) by esterifying an acyl-group to the sn-2 position of the glycerol backbone. Next, magnesium-dependent phosphatidate phosphatase catalyzes the conversion of phosphatidic acid into diacylglycerol. Last, the enzyme diacylglycerol O-acyltransferase synthesizes triacylglycerol from diacylglycerol and a fatty acyl-CoA.

Reactions:
1. NADH + Dihydroxyacetone phosphate + Hydrogen Ion => NAD + Glycerol 3-phosphate; catalyst: Glycerol-3-phosphate dehydrogenase [NAD(+)], cytoplasmic (Gpd1)
2. alpha-Linolenoyl-CoA + Glycerol 3-phosphate => Coenzyme A + LPA(18:3(9Z,12Z,15Z)/0:0); catalyst: Glycerol-3-phosphate acyltransferase 1, mitochondrial (Gpam)
3. Transport: LPA(18:3(9Z,12Z,15Z)/0:0) [Mitochondrial Outer Membrane] => LPA(18:3(9Z,12Z,15Z)/0:0) [Endoplasmic Reticulum Membrane]
4. Gondoyl-CoA + LPA(18:3(9Z,12Z,15Z)/0:0) => Coenzyme A + PA(18:3(9Z,12Z,15Z)/20:1(11Z)); catalyst: 1-acyl-sn-glycerol-3-phosphate acyltransferase beta (Agpat2)
5. PA(18:3(9Z,12Z,15Z)/20:1(11Z)) + Water => DG(18:3(9Z,12Z,15Z)/20:1(11Z)/0:0) + Phosphate; catalyst: Phosphatidate phosphatase LPIN1 (Lpin1)
6. DG(18:3(9Z,12Z,15Z)/20:1(11Z)/0:0) + Meadoyl-CoA => Coenzyme A + TG(18:3(9Z,12Z,15Z)/20:1(11Z)/20:3(5Z,8Z,11Z)); catalyst: Diacylglycerol O-acyltransferase 1 (Dgat1)

Linked pathways:
Glycolysis via Dihydroxyacetone phosphate

Proteins:
Diacylglycerol O-acyltransferase 1 (Dgat1, Q9Z2A7); Glycerol-3-phosphate acyltransferase 1, mitochondrial (Gpam, Q61586); Phosphatidate phosphatase LPIN1 (Lpin1, Q91ZP3); 1-acyl-sn-glycerol-3-phosphate acyltransferase beta (Agpat2, Q8K3K7); Glycerol-3-phosphate dehydrogenase [NAD(+)], cytoplasmic (Gpd1, P13707)

Metabolites:
Coenzyme A; DG(18:3(9Z,12Z,15Z)/20:1(11Z)/0:0); Dihydroxyacetone phosphate; Glycerol 3-phosphate; Gondoyl-CoA; Hydrogen Ion; LPA(18:3(9Z,12Z,15Z)/0:0); Meadoyl-CoA; NAD; NADH; PA(18:3(9Z,12Z,15Z)/20:1(11Z)); Phosphate; TG(18:3(9Z,12Z,15Z)/20:1(11Z)/20:3(5Z,8Z,11Z)); Water; alpha-Linolenoyl-CoA